One subsystem of AA3 (Toepfer-Lab/C7-maize-syncom), a genome-scale metabolic model of an organism or community that the file does not name: 113 reactions and 98 genes.
The model file names no subsystems; reactions are grouped by the subsystem or pathway that their identifiers have in BiGG, VMH, KEGG or MetaCyc, so a group may be only a fragment of its pathway.

- 2-Inosose → D-2,3-Diketo 4-deoxy-epi-inositol + H2O in the cytosol. 2-Inosose dehydratase (EC 4.2.1.44), encoded by WP_079238389.1.
- Arbutin 6-phosphate + H2O → D-Glucose 6-phosphate + Hydroquinone in the cytosol. Arbutin 6-phosphate glucohydrolase (EC 3.2.1.86), encoded by WP_079237558.1 or WP_079238478.1.
- D-Glucose 1-phosphate ⇌ D-Glucose 6-phosphate in the cytosol. Phosphoglucomutase (EC 5.4.2.2, 5.4.2.5, 5.4.2.8), encoded by WP_079236482.1 or WP_079237448.1 or WP_079237880.1 or WP_079238186.1 or WP_079238900.1.
- D-Glucose 6-phosphate + UDPglucose → H+ + Alpha,alpha'-Trehalose 6-phosphate + UDP in the cytosol. Alpha,alpha-trehalose-phosphate synthase (UDP-forming) (EC 2.4.1.15), encoded by WP_079236392.1.
- H2O + Alpha,alpha'-Trehalose 6-phosphate → Phosphate + Trehalose in the cytosol. Trehalose-phosphatase (EC 3.1.3.12), encoded by WP_079236391.1.
- Trehalose ⇌ Maltose in the cytosol. Maltose trehalose isomerase (EC 5.4.99.16), encoded by WP_079238905.1.
- Phosphate + Trehalose → D-Glucose 1-phosphate + D-Glucose in the cytosol. TREP, encoded by WP_079237447.1.
- Maltopentaose + Phosphate ⇌ D-Glucose 1-phosphate + Maltotetraose in the cytosol. Maltodextrin phosphorylase (maltopentaose) (EC 2.4.1.1), no gene assigned.
- Maltohexaose + Phosphate ⇌ D-Glucose 1-phosphate + Maltopentaose in the cytosol. Maltodextrin phosphorylase (maltohexaose) (EC 2.4.1.1), no gene assigned.
- Maltoheptaose + Phosphate ⇌ D-Glucose 1-phosphate + Maltohexaose in the cytosol. Maltodextrin phosphorylase (maltoheptaose) (EC 2.4.1.1), no gene assigned.
- Maltotetraose → Maltosyltrehalose in the cytosol. Maltooligosyltrehalose synthase (maltotetraose), no gene assigned.
- H2O + Maltosyltrehalose → Maltose + Trehalose in the cytosol. Maltooligosyltrehalose trehalohydrolase (maltosyltrehalose), no gene assigned.
- D-Glucose ⇌ D-Fructose in the cytosol. Xylose isomerase (EC 5.3.1.5), encoded by WP_079238325.1.
- ATP + D-Fructose → ADP + D-Fructose 6-phosphate + H+ in the cytosol. Hexokinase (D-fructose:ATP) (EC 2.7.1.1, 2.7.1.4), encoded by WP_158521804.1.
- D-Fructose 6-phosphate + H2O → D-Fructose + Phosphate in the cytosol. D-fructose 6-phosphate phosphatase, encoded by WP_079236885.1 or WP_079237438.1.
- D-Mannitol 1-phosphate + NAD+ ⇌ D-Fructose 6-phosphate + H+ + NADH in the cytosol. Mannitol-1-phosphate 5-dehydrogenase (EC 1.1.1.17), encoded by WP_079236386.1 or WP_079236518.1.
- D-Mannose 6-phosphate ⇌ D-Fructose 6-phosphate in the cytosol. Mannose-6-phosphate isomerase (EC 5.3.1.8), encoded by WP_079236439.1 or WP_079237566.1.
- N-acetylmuramate 6-phosphate + H2O → N-Acetyl-D-glucosamine 6-phosphate + D-Lactate in the cytosol. N-acetylmuramate 6-phosphate hydrolase (EC 4.2.1.126), encoded by WP_079238739.1.
- N-Acetyl-D-glucosamine 6-phosphate + H2O → Acetate + D-Glucosamine 6-phosphate in the cytosol. N-acetylglucosamine-6-phosphate deacetylase (EC 3.5.1.25), encoded by WP_099052009.1.
- D-Glucosamine 6-phosphate + H2O → D-Fructose 6-phosphate + Ammonium in the cytosol. Glucosamine-6-phosphate deaminase (EC 3.5.99.6), encoded by WP_079237297.1 or WP_079237475.1.
- Adenosine + H2O → Adenine + D-Ribose in the cytosol. Adenosine hydrolase (EC 3.2.2.1, 3.2.2.7, 3.2.2.8), encoded by WP_079237884.1.
- ATP + D-Ribose → ADP + H+ + Alpha-D-Ribose 5-phosphate in the cytosol. Ribokinase (EC 2.7.1.15), encoded by WP_079237834.1 or WP_079237886.1 or WP_193435362.1.
- Alpha-D-Ribose 1-phosphate ⇌ Alpha-D-Ribose 5-phosphate in the cytosol. Phosphopentomutase (EC 5.4.2.2, 5.4.2.7), encoded by WP_079236482.1.
- H2O + Alpha-D-Ribose 5-phosphate → Phosphate + D-Ribose in the cytosol. Ribose 5-phosphate phosphatase, encoded by WP_079236885.1 or WP_079237438.1 or WP_079238086.1.
- Methanol + NAD+ ⇌ Formaldehyde + H+ + NADH in the cytosol. Alcohol dehydrogenase (methanol) (EC 1.1.1.244), encoded by WP_079238887.1.
- D-Glyceraldehyde + H+ + NADH ⇌ Glycerol + NAD+ in the cytosol. Alcohol dehydrogenase (glycerol) (EC 1.1.1.21, 1.1.1.72), encoded by WP_079235937.1 or WP_079238483.1 or WP_079238887.1.
- Glycerol + NAD+ → Dihydroxyacetone + H+ + NADH in the cytosol. Glycerol dehydrogenase (EC 1.1.1.6), encoded by WP_079237243.1.
- Dihydroxyacetone + Phosphoenolpyruvate → Dihydroxyacetone phosphate + Pyruvate in the cytosol. Dihydroxyacetone phosphotransferase (EC 2.7.1.121), encoded by WP_079236523.1 or (WP_079236048.1 and WP_079236049.1 and WP_079236050.1).
- Dihydroxyacetone phosphate + H2O → Dihydroxyacetone + Phosphate in the cytosol. Alkaline phosphatase (EC 3.1.3.1, 3.1.3.2), encoded by WP_167590902.1.
- Glycerol 3-phosphate + NADP+ ⇌ Dihydroxyacetone phosphate + H+ + NADPH in the cytosol. Glycerol-3-phosphate dehydrogenase (NADP) (EC 1.1.1.94), encoded by WP_079238951.1.
- L-Rhamnulose 1-phosphate ⇌ Dihydroxyacetone phosphate + L-Lactaldehyde in the cytosol. Rhamnulose-1-phosphate aldolase (EC 4.1.2.19), no gene assigned.
- D-Tagatose 1,6-biphosphate ⇌ Dihydroxyacetone phosphate + Glyceraldehyde 3-phosphate in the cytosol. Tagatose-bisphosphate aldolase (EC 4.1.2.40), encoded by WP_193435361.1.
- 2-Dehydro-3-deoxy-D-galactonate 6-phosphate ⇌ Glyceraldehyde 3-phosphate + Pyruvate in the cytosol. 2-dehydro-3-deoxy-6-phosphogalactonate aldolase (EC 4.1.2.21, 4.1.2.55), encoded by WP_079236679.1.
- H2O + L-Lactaldehyde + NAD+ → 2 H+ + L-Lactate + NADH in the cytosol. Lactaldehyde dehydrogenase (EC 1.2.1.22), encoded by WP_079237568.1.
- H+ + L-Lactaldehyde + NADH ⇌ (S)-Propane-1,2-diol + NAD+ in the cytosol. Lacaldehyde reductase (S-propane-1,2-diol forming) (EC 1.1.1.77), encoded by WP_079238887.1.
- ATP + Glycerol → ADP + Glycerol 3-phosphate + H+ in the cytosol. Glycerol kinase (EC 2.7.1.30), encoded by WP_079236046.1.
- Glycerol 3-phosphate + H2O → Glycerol + Phosphate in the cytosol. Glycerol-3-phosphatase (EC 3.1.3.2, 3.1.3.21), encoded by WP_079237149.1 or WP_079238086.1.
- H2O + NADP+ + Propanal → 2 H+ + NADPH + Propionate (n-C3:0) in the cytosol. Aldehyde dehydrogenase (propanal, NADP), encoded by WP_079236138.1.
- ATP + CoA + Propionate (n-C3:0) → ADP + Phosphate + Propanoyl-CoA in the cytosol. Acetate-CoA ligase (ADP-forming) (EC 6.2.1.13), encoded by WP_079239035.1.
- NADP+ + Propanoyl-CoA ⇌ H+ + NADPH + Propenoyl-CoA in the cytosol. Propanoyl-CoA:NADP+ 2-oxidoreductase (EC 1.3.1.-, 1.3.1.84), encoded by WP_079237696.1.
- Phosphate + Propanoyl-CoA → CoA + Propanoyl phosphate in the cytosol. Phosphate acetyltransferase (EC 2.3.1.222, 2.3.1.8), encoded by WP_079236559.1.
- ADP + Propanoyl phosphate ⇌ ATP + Propionate (n-C3:0) in the cytosol. Propionate kinase (EC 2.7.2.15), encoded by WP_079236558.1.
- Butanal + H2O + NAD+ → Butyrate (n-C4:0) + 2 H+ + NADH in the cytosol. Aldehyde dehydrogenase (butanal, NAD), encoded by WP_079237568.1.
- Allantoate + 2 H2O + 2 H+ → CO2 + 2 Ammonium + (-)-Ureidoglycolate in the cytosol. Allantoate amidohydrolase (EC 3.5.3.9), encoded by WP_079236705.1.
- D Arabinose ⇌ D-Ribulose in the cytosol. L-fucose isomerase (EC 5.3.1.3), no gene assigned.
- L-Arabinose ⇌ L-Ribulose in the cytosol. L-arabinose isomerase (EC 5.3.1.4, 5.3.1.5), encoded by WP_079236778.1.
- ATP + L-Ribulose → ADP + H+ + L-Ribulose 5-phosphate in the cytosol. L-ribulokinase (L-ribulose) (EC 2.7.1.16), encoded by WP_079238993.1 or WP_145954362.1.
- L-Ribulose 5-phosphate ⇌ D-Xylulose 5-phosphate in the cytosol. L-ribulose-phosphate 4-epimerase (EC 5.1.3.4), encoded by WP_079236779.1.
- H2O + 6-Phospho-beta-D-glucosyl-(1,4)-D-glucose → D-Glucose 6-phosphate + D-Glucose in the cytosol. 6-phospho-beta-glucosidase, encoded by WP_079237558.1 or WP_079238478.1.
- Cytidine + H2O → Cytosine + D-Ribose in the cytosol. Cytidine hydrolase (EC 3.2.2.3, 3.2.2.8), encoded by WP_079237884.1.
- ATP + 2-Deoxy-5-keto-D-gluconic acid → ADP + 2-Deoxy-5-keto-D-gluconic acid 6-phosphate + H+ in the cytosol. 2-Deoxy-5-Keto-D-gluconate kinase (EC 2.7.1.92), encoded by WP_079238386.1 or WP_079238388.1.
- 2-Deoxy-5-keto-D-gluconic acid 6-phosphate → Dihydroxyacetone phosphate + Malonate semialdehyde in the cytosol. 2-Deoxy-5-keto-D-gluconate 6-phosphate aldolase (EC 4.1.2.29), no gene assigned.
- ATP + Deoxyribose → 2-Deoxy-D-ribose 5-phosphate + ADP + H+ in the cytosol. Deoxyribokinase (EC 2.7.1.15), encoded by WP_193435362.1.
- 2-Deoxy-D-ribose 5-phosphate → Acetaldehyde + Glyceraldehyde 3-phosphate in the cytosol. Deoxyribose-phosphate aldolase (EC 4.1.2.4), encoded by WP_079236036.1.
- Acetaldehyde + H2O + NAD+ → Acetate + 2 H+ + NADH in the cytosol. Aldehyde dehydrogenase (acetaldehyde, NAD) (EC 1.2.1.3, 1.2.1.5), encoded by WP_079236138.1 or WP_079237568.1 or WP_079237569.1.
- Acetaldehyde + H2O + NADP+ → Acetate + 2 H+ + NADPH in the cytosol. Aldehyde dehydrogenase (acetaldehyde, NADP) (EC 1.2.1.-, 1.2.1.4, 1.2.1.5), encoded by WP_079235810.1 or WP_079236138.1 or WP_079237567.1 or WP_079237569.1.
- 2-Deoxy-D-ribose 1-phosphate ⇌ 2-Deoxy-D-ribose 5-phosphate in the cytosol. Phosphopentomutase 2 (deoxyribose) (EC 5.4.2.7), no gene assigned.
- D-Fructose 1-phosphate + H2O → D-Fructose + Phosphate in the cytosol. D-fructose 1-phosphate phosphatase, encoded by WP_079236885.1 or WP_079237438.1.
- Formyl-CoA(4-) + Oxalate ⇌ Formate + Oxalyl-CoA in the cytosol. Formyl-CoA Transferase (EC 2.8.3.16), encoded by WP_079237083.1.
- ATP + D-Fructose 1-phosphate → ADP + D-Fructose 1,6-bisphosphate + H+ in the cytosol. Fructose-1-phosphate kinase (EC 2.7.1.56), encoded by WP_079238059.1.
- Glycerol 2-phosphate + H2O → Glycerol + Phosphate in the cytosol. Glycerol-2-phosphate phosphatase (EC 3.1.3.19), encoded by WP_079238486.1.
- Glycerol 2-phosphate + H2O → Glycerol + Phosphate in the periplasm. Glycerol 2-phosphate phosphatase (periplasmic) (EC 3.1.3.19), encoded by WP_079236004.1.
- D-Galactarate → 5-Dehydro-4-deoxy-D-glucarate + H2O in the cytosol. Galactarate dehydratase (EC 4.2.1.42), encoded by WP_079237197.1.
- 5-Dehydro-4-deoxy-D-glucarate → 2-Hydroxy-3-oxopropanoate + Pyruvate in the cytosol. 5-dehydro-4-deoxyglucarate aldolase (EC 4.1.2.20), no gene assigned.
- Hydroxypyruvate ⇌ 2-Hydroxy-3-oxopropanoate in the cytosol. Hydroxypyruvate isomerase (EC 5.3.1.22), encoded by WP_145954467.1.
- D-Galactonate → 2-Dehydro-3-deoxy-D-galactonate + H2O in the cytosol. Galactonate dehydratase (EC 4.2.1.140, 4.2.1.6), encoded by WP_079239192.1.
- 2-Dehydro-3-deoxy-D-galactonate + ATP → 2-Dehydro-3-deoxy-D-galactonate 6-phosphate + ADP + H+ in the cytosol. 2-dehydro-3-deoxygalactonokinase (EC 2.7.1.178, 2.7.1.58), no gene assigned.
- H2O + Melibiose → D-Galactose + D-Glucose in the cytosol. A-galactosidase (melibiose) (EC 3.2.1.22), encoded by WP_193435374.1.
- ATP + D-Galactose ⇌ ADP + Alpha-D-Galactose 1-phosphate + H+ in the cytosol. Galactokinase (EC 2.7.1.6), encoded by WP_079236960.1 or WP_079237285.1.
- Galactitol 1-phosphate + NAD+ ⇌ H+ + NADH + D-Tagatose 6-phosphate in the cytosol. Galactitol-1-phosphate dehydrogenase (EC 1.1.1.251), encoded by WP_167590915.1.
- Glycolate + Ubiquinone-8 → Glyoxylate + Ubiquinol-8 in the cytosol. Glycolate oxidase, encoded by WP_079236721.1.
- Glycolate + Menaquinone 8 → Glyoxylate + Menaquinol 8 in the cytosol. Glycolate oxidase, encoded by WP_079236721.1.
- 2-Demethylmenaquinone 8 + Glycolate → 2-Demethylmenaquinol 8 + Glyoxylate in the cytosol. Glycolate oxidase, encoded by WP_079236721.1.
- D-Glucuronate ⇌ D-Fructuronate in the cytosol. Glucuronate isomerase (D-glucuronate) (EC 5.3.1.12), encoded by WP_079238343.1.
- D-Mannonate + NAD+ ⇌ D-Fructuronate + H+ + NADH in the cytosol. Mannonate oxidoreductase (EC 1.1.1.57), encoded by WP_079239009.1.
- D-Galacturonate ⇌ D-Tagaturonate in the cytosol. Glucuronate isomerase (D-galacturonate) (EC 5.3.1.12), encoded by WP_079238343.1.
- 3-Phosphohydroxypyruvate + H2O → Hydroxypyruvate + Phosphate in the cytosol. 3-phosphohydroxypyruvate phosphatase, encoded by WP_079239040.1.
- H+ + Hydroxypyruvate + NADH → (R)-Glycerate + NAD+ in the cytosol. Hydroxypyruvate reductase (NADH) (EC 1.1.1.26, 1.1.1.29, 1.1.1.81), encoded by WP_079238109.1.
- H+ + Hydroxypyruvate + NADPH → (R)-Glycerate + NADP+ in the cytosol. Hydroxypyruvate reductase (NADPH) (EC 1.1.1.79, 1.1.1.81), encoded by WP_079238109.1.
- 2-Inosose + H+ + NADPH → Myo-Inositol + NADP+ in the cytosol. Ketoinositol reductase, encoded by WP_079236580.1 or WP_079238390.1.
- H2O + Lactose → D-Galactose + D-Glucose in the cytosol. B-galactosidase (EC 3.2.1.108, 3.2.1.23), encoded by WP_079238715.1 or WP_099051933.1.
- H2O + Lactose → D-Galactose + D-Glucose in the periplasm. B-galactosidase (EC 3.2.1.108, 3.2.1.23), no gene assigned.
- FAD + Isovaleryl-CoA ⇌ FADH2 + 3-Methylbut-2-enoyl-CoA in the cytosol. 3-Methylbutanoyl-CoA:(acceptor) 2,3-oxidoreductase (EC 1.3.8.4, 1.3.8.7, 1.3.99.10), no gene assigned.
- 2-Methylcitrate → Cis-2-Methylaconitate + H2O in the cytosol. 2-methylcitrate dehydratase (EC 4.2.1.79), no gene assigned.
- Cis-2-Methylaconitate + H2O ⇌ Methylisocitrate in the cytosol. 2-methylisocitrate dehydratase (EC 4.2.1.99), encoded by WP_079235880.1.
- H2O + Maltotriose → D-Glucose + Maltose in the cytosol. Maltodextrin glucosidase (maltotriose) (EC 3.2.1.20), no gene assigned.
- H+ + (S)-Methylmalonyl-CoA → CO2 + Propanoyl-CoA in the cytosol. Methylmalonyl-CoA decarboxylase (EC 4.1.1.41, 4.1.1.9), no gene assigned.
- D-Mannonate → 2-Dehydro-3-deoxy-D-gluconate + H2O in the cytosol. D-mannonate hydrolyase (EC 4.2.1.8), no gene assigned.
- 2-Dehydro-3-deoxy-D-gluconate + ATP → 2-Dehydro-3-deoxy-D-gluconate 6-phosphate + ADP + H+ in the cytosol. 2-dehydro-3-deoxygluconokinase (EC 2.7.1.178, 2.7.1.45), encoded by WP_099051887.1.
- H+ + NADPH + O2 + Phenylacetyl-CoA → H2O + NADP+ + Ring 1,2-epoxyphenylacetyl-CoA in the cytosol. Ring 1,2-phenylacetyl-CoA epoxidase (NADPH), encoded by WP_079236104.1 or WP_079238878.1.
- Ring 1,2-epoxyphenylacetyl-CoA ⇌ 2-oxepin-2(3H)-ylideneacetyl-CoA in the cytosol. Ring 1,2-epoxyphenylacetyl-CoA isomerase (oxepin-CoA forming), no gene assigned.
- 2-oxepin-2(3H)-ylideneacetyl-CoA + 2 H2O + NADP+ → 3-oxo-5,6-dehydrosuberyl-CoA + 2 H+ + NADPH in the cytosol. Oxepin-CoA hydrolase/ 3-oxo-5,6-dehydrosuberyl-CoA semialdehyde dehydrogenase (NADP+), encoded by WP_079239055.1.
- 3-oxo-5,6-dehydrosuberyl-CoA + CoA → 2,3-dehydroadipyl-CoA + Acetyl-CoA in the cytosol. 3-oxo-5,6-dehydrosuberyl-CoA thiolase (EC 2.3.1.223), encoded by WP_079237087.1.
- 2,3-dehydroadipyl-CoA + H2O ⇌ (3S)-3-Hydroxyadipyl-CoA in the cytosol. 2,3-dehydroadipyl-CoA hydratase (EC 4.2.1.17), encoded by WP_079235882.1.
- (3S)-3-Hydroxyadipyl-CoA + NAD+ ⇌ H+ + NADH + 3-Oxoadipyl-CoA in the cytosol. 3-hydroxyadipyl-CoA dehydrogenase (NAD+) (EC 1.1.1.157, 1.1.1.35), encoded by WP_079236253.1.
- Acetyl-CoA + Hexanoate (n-C6:0) → Acetate + Hexanoyl-CoA (n-C6:0CoA) in the cytosol. Acetyl-CoA:hexanoate-CoA transferase (EC 2.8.3.8), no gene assigned.
- D-Mannose 1-phosphate ⇌ D-Mannose 6-phosphate in the cytosol. Phosphomannomutase (EC 5.4.2.8), encoded by WP_079236482.1.
- H2O + D-Mannose 6-phosphate → D-Mannose + Phosphate in the cytosol. Mannose 6-phosphate phosphatase, encoded by WP_079236885.1.
- H2O + Alpha-D-Ribose 5-phosphate → Phosphate + D-Ribose in the periplasm. Ribose 5-phosphate phosphatase, encoded by WP_079236004.1.
- L-Rhamnose ⇌ L-Rhamnulose in the cytosol. L-rhamnose isomerase (EC 5.3.1.14), encoded by WP_079236745.1.
- ATP + L-Rhamnulose → ADP + H+ + L-Rhamnulose 1-phosphate in the cytosol. Rhamnulokinase (EC 2.7.1.5), no gene assigned.
- H2O + D-Ribulose 5-phosphate → Phosphate + D-Ribulose in the cytosol. Ribulose-5-Phosphate Phosphatase, encoded by WP_079237438.1.
- H2O + Sucrose → D-Fructose + D-Glucose in the cytosol. Sucrose hydrolyzing enzyme (EC 2.4.1.10, 2.4.1.4, 2.4.1.9, 3.2.1.10, 3.2.1.20, 3.2.1.26, 3.2.1.48), no gene assigned.
- UDPglucose ⇌ UDPgalactose in the cytosol. UDPglucose 4-epimerase (EC 5.1.3.2), encoded by WP_079236438.1 or WP_079237530.1 or WP_079238195.1.
- H2O + Uridine → D-Ribose + Uracil in the cytosol. Uridine hydrolase (EC 3.2.2.3), encoded by WP_079237884.1.
- FAD + Pentanoyl-CoA ⇌ FADH2 + Pent-2-enoyl-CoA in the cytosol. Acyl-CoA dehydrogenase (pentanoyl-CoA), encoded by WP_079236336.1.
- D-Xylose ⇌ D-Xylulose in the cytosol. Xylose isomerase (EC 5.3.1.5), encoded by WP_079238325.1.
- ATP + D-Xylulose → ADP + H+ + D-Xylulose 5-phosphate in the cytosol. Xylulokinase (EC 2.7.1.17), encoded by WP_079238324.1 or WP_079238993.1.
- 5-Dehydro-D-gluconate + H+ + NADPH → D-Gluconate + NADP+ in the cytosol. 5-dehydro-D-gluconate reductase (EC 1.1.1.69), encoded by WP_167590928.1.
- D-Gluconate + NAD+ ⇌ 5-Dehydro-D-gluconate + H+ + NADH in the cytosol. 5-keto-D-gluconate 5-reductase, encoded by WP_167590928.1.
- 5-Dehydro-D-gluconate + H+ + NADH ⇌ L-Idonate + NAD+ in the cytosol. L-idonate 5-dehydrogenase (EC 1.1.1.264, 1.1.1.366), encoded by WP_079237573.1.
- 5-Dehydro-D-gluconate + H+ + NADPH → L-Idonate + NADP+ in the cytosol. L-indonate 5-dehydrogenase (NADP) (EC 1.1.1.264), encoded by WP_079237573.1.
- ATP + D-Gluconate → 6-Phospho-D-gluconate + ADP + H+ in the cytosol. Gluconokinase (EC 2.7.1.12), encoded by WP_079238337.1 or WP_079238932.1.

Subsystem: Alternate Carbon Metabolism